One subsystem of EMBL GEMs Mageeibacillus indolicus UPII9 5, a genome-scale metabolic model of Mageeibacillus indolicus UPII9 5: 5 reactions and 6 genes.
The model file names no subsystems; reactions are grouped by the subsystem or pathway that their identifiers have in BiGG, VMH, KEGG or MetaCyc, so a group may be only a fragment of its pathway.

- S-Adenosyl-L-homocysteine + H2O -> Adenine + S-Ribosyl-L-homocysteine in the cytosol. S-adenosylhomocysteine nucleosidase (EC 3.2.2.9), encoded by WP_012993163.1 or WP_012994176.1.
- L-Cystathionine + H2O -> L-Homocysteine + Ammonium + Pyruvate in the cytosol. Cystathionine b-lyase (EC 4.4.1.8), encoded by WP_012993714.1 or WP_012994005.1 or WP_012994065.1.
- L-Homocysteine + L-Serine -> L-Cystathionine + H2O in the cytosol. Cystathionine beta synthase (EC 4.2.1.22), no gene assigned.
- 5-Methyltetrahydrofolate + L-Homocysteine -> H+ + L-Methionine + 5,6,7,8-Tetrahydrofolate in the cytosol. Methionine synthase (EC 2.1.1.13), no gene assigned.
- ATP + H2O + L-Methionine -> S-Adenosyl-L-methionine + Phosphate + Diphosphate in the cytosol. Methionine adenosyltransferase (EC 2.5.1.6), encoded by WP_012993555.1.

Genes: WP_012993163.1, WP_012994176.1, WP_012993714.1, WP_012994005.1, WP_012994065.1, WP_012993555.1

Subsystem: Methionine Metabolism